One subsystem of Path2Models BMID000000142464, a genome-scale metabolic model of Legionella pneumophila subsp. pneumophila (strain Philadelphia 1 / ATCC 33152 / DSM 7513): 11 reactions and 7 genes.
The model assigns no subsystems; reactions are grouped by the KEGG pathway of their KEGG reaction, so a group may be only a fragment of its pathway. Arrows are two-way because the pipeline did not curate directions.

1. D-glyceraldehyde-3-phosphate aldose-ketose-isomerase, EC 5.3.1.1
   glycerone phosphate <-> D-glyceraldehyde 3-phosphate  (intracellular)
   Genes: LPE509_00238
   KEGG R01015

2. 1D-myo-Inositol 3-phosphate phosphohydrolase, EC 3.1.3.25
   H2O + 1D-myo-inositol 3-phosphate(2-) <-> myo-inositol + phosphate  (intracellular)
   Genes: LPE509_01442
   KEGG R01187

3. myo-Inositol:NAD+ 2-oxidoreductase, EC 1.1.1.18
   H(+) + NADH(2-) + 2,4,6/3,5-pentahydroxycyclohexanone <-> myo-inositol + NAD(+)  (intracellular)
   Genes: LPE509_01543
   KEGG R01183

4. 1D-myo-Inositol 4-phosphate phosphohydrolase, EC 3.1.3.25
   H2O + 1D-myo-inositol 4-phosphate(2-) <-> myo-inositol + phosphate  (intracellular)
   Genes: LPE509_01442
   KEGG R01186

5. 1D-myo-Inositol 1-phosphate phosphohydrolase, EC 3.1.3.25
   H2O + 1D-myo-inositol 1-phosphate(2-) <-> myo-inositol + phosphate  (intracellular)
   Genes: LPE509_01442
   KEGG R01185

6. 3-Oxopropanoate:NAD+ oxidoreductase (decarboxylating, CoA-acetylating), EC 1.2.1.-, 1.2.1.18, 1.2.1.27
   CoA + 3-oxopropanoate + NAD(+) <-> NADH(2-) + CO(2) + acetyl-CoA(4-)  (intracellular)
   Genes: LPE509_03109
   KEGG R00705

7. 3-Oxopropanoate:NADP+ oxidoreductase (decarboxylating, CoA-acetylating), EC 1.2.1.-, 1.2.1.18
   CO(2) + acetyl-CoA(4-) + NADPH <-> CoA + 3-oxopropanoate + NADP(+)  (intracellular)
   Genes: LPE509_03109
   KEGG R00706

8. D-chiro-inositol:NAD+ oxidoreductase, EC 1.1.1.18, 1.1.1.n6
   H(+) + NADH(2-) + 2D-2,3,5/4,6-pentahydroxycyclohexanone <-> 1D-chiro-inositol + NAD(+)  (intracellular)
   Genes: LPE509_01543
   KEGG R09951

9. 2,4,6/3,5-Pentahydroxycyclohexanone hydro-lyase, EC 4.2.1.44
   H(+) + 3D-3,5/4-trihydroxycyclohexane-1,2-dione + H2O <-> 2,4,6/3,5-pentahydroxycyclohexanone  (intracellular)
   Genes: LPE509_01546
   KEGG R02782

10. 3D-(3,5/4)-Trihydroxycyclohexane-1,2-dione acylhydrolase (decyclizing), EC 3.7.1.-, 3.7.1.n2
   H(+) + 3D-3,5/4-trihydroxycyclohexane-1,2-dione + H2O <-> H(+) + 5-deoxy-D-glucuronate  (intracellular)
   Genes: LPE509_01545
   KEGG R08603

11. ATP:5-dehydro-2-deoxy-D-gluconate 6-phosphotransferase, EC 2.7.1.92
   H(+) + 6-phosphonato-5-dehydro-2-deoxy-D-gluconate(3-) + ADP <-> 5-dehydro-2-deoxy-D-gluconate + ATP  (intracellular)
   Genes: LPE509_01544
   KEGG R05661

Genes: LPE509_00238, LPE509_03109, LPE509_01442, LPE509_01543, LPE509_01546, LPE509_01545, LPE509_01544

Subsystem: Inositol phosphate metabolism